Terpenoid backbone biosynthesis in Limosilactobacillus antri DSM 16041
Subsystem of Lactobacillus antri DSM 16041 (Tjmoutinho/Lactobacillus), a genome-scale metabolic model of Limosilactobacillus antri DSM 16041. It holds 9 reactions and 9 genes.
The model file names no subsystems; reactions are grouped by the subsystem or pathway that their identifiers have in BiGG, VMH, KEGG or MetaCyc, so a group may be only a fragment of its pathway.

reaction | equation | compartment | EC | gene rule | PMID
ATP:(R)-mevalonate 5-phosphotransferase | ATP + Mevalonic acid ⇌ ADP + H+ + 5-phosphomevalonate | cytosol | 2.7.1.36 | 525309_._3_._peg_._143 or (525309_._3_._peg_._1339 or 525309_._3_._peg_._1713) | -
ATP:(R)-5-phosphomevalonate phosphotransferase | ATP + H+ + 5-phosphomevalonate ⇌ ADP + 5-diphosphomevalonate | cytosol | 2.7.4.2 | 525309_._3_._peg_._145 | -
ATP:(R)-5-diphosphomevalonate carboxy-lyase (adding ATP; isopentenyl-diphosphate-forming) | ATP + 5-diphosphomevalonate → ADP + Phosphate + CO2 + Isopentenyldiphosphate | cytosol | 4.1.1.33 | 525309_._3_._peg_._144 | -
Isopentenyl-diphosphate delta3-delta2-isomerase | Isopentenyldiphosphate ⇌ DMAPP | cytosol | 5.3.3.2 | 525309_._3_._peg_._146 | -
Dimethylallyl-diphosphate:isopentenyl-diphosphate | Isopentenyldiphosphate + DMAPP → PPi + H+ + Geranyldiphosphate | cytosol | 2.5.1.1 | 525309_._3_._peg_._225 | -
Geranyl-diphosphate:isopentenyl-diphosphate geranyltrans-transferase | Isopentenyldiphosphate + Geranyldiphosphate → PPi + H+ + Farnesyldiphosphate | cytosol | 2.5.1.10 | 525309_._3_._peg_._225 or 525309_._3_._peg_._225 | -
Undecaprenyl diphosphate synthase | 8 Isopentenyldiphosphate + Farnesyldiphosphate ⇌ 8 PPi + 8 H+ + Bactoprenyl diphosphate | cytosol | 2.5.1.31 | 525309_._3_._peg_._515 | -
(2E,6E)-farnesyl-diphosphate:isopentenyl-diphosphate farnesyltranstransferase (adding 3 isopentenyl units) | 3 Isopentenyldiphosphate + Farnesyldiphosphate → 3 PPi + 3 H+ + all-trans-Hexaprenyl diphosphate | cytosol | 2.5.1.83 | - | -
(R)-Mevalonate:NAD+ oxidoreductase (CoA-acetylating) | 2 NAD + CoA + Mevalonic acid ⇌ 2 NADH + 2 H+ + HMG-CoA | cytosol | 1.1.1.88 | 525309_._3_._peg_._1940 | -